One subsystem of AGORA 1.03 Bacillus altitudinis 41KF2b, a genome-scale metabolic model of Bacillus altitudinis 41KF2b: 9 reactions and 12 genes.

1. Acetyl Coenzyme A C-Acetyltransferase, EC 2.3.1.9
   2 Acetyl-CoA <-> Acetoacetyl-CoA + Coenzyme A  (cytosol)
   Genes: g.239788.CDS.1937 or (g.239788.CDS.1205 or g.239788.CDS.1207) or (g.239788.CDS.1205 or g.239788.CDS.1207)

2. anthranilate synthase, EC 4.1.3.27
   chorismate + L-glutamine -> anthranilate + L-glutamate(1-) + proton + pyruvate  (cytosol)
   Genes: (g.239788.CDS.3383 and g.239788.CDS.2336) or g.239788.CDS.2680

3. anthranilate phosphoribosyltransferase, EC 2.4.2.18
   anthranilate + 5-Phospho-alpha-D-ribose 1-diphosphate -> Diphosphate + N-(5-Phospho-D-ribosyl)anthranilate  (cytosol)
   Genes: g.239788.CDS.2225

4. phosphoribosylanthranilate isomerase, EC 5.3.1.24
   N-(5-Phospho-D-ribosyl)anthranilate <-> 1-(2-Carboxyphenylamino)-1-deoxy-D-ribulose 5-phosphate  (cytosol)
   Genes: g.239788.CDS.2015

5. indole-3-glycerol-phosphate synthase, EC 4.1.1.48
   1-(2-Carboxyphenylamino)-1-deoxy-D-ribulose 5-phosphate + proton -> C-(3-Indolyl)-glycerol 3-phosphate + carbon dioxide + Water  (cytosol)
   Genes: g.239788.CDS.2337

6. tryptophan synthase (indoleglycerol phosphate), EC 4.2.1.20
   C-(3-Indolyl)-glycerol 3-phosphate + L-serine -> Glyceraldehyde 3-phosphate + Water + L-tryptophan  (cytosol)
   Genes: (g.239788.CDS.2159 and g.239788.CDS.2782) or g.239788.CDS.1025

7. tryptophan synthase (indoleglycerol phosphate), EC 4.1.2.8, 4.2.1.20
   C-(3-Indolyl)-glycerol 3-phosphate -> Glyceraldehyde 3-phosphate + Indole  (cytosol)
   Genes: (g.239788.CDS.2159 and g.239788.CDS.2782) or g.239788.CDS.1025

8. tryptophan synthase (indole), EC 4.2.1.122, 4.2.1.20
   Indole + L-serine -> Water + L-tryptophan  (cytosol)
   Genes: (g.239788.CDS.2782 and g.239788.CDS.2159) or g.239788.CDS.1025

9. anthranilate synthase 2, EC 4.1.3.27
   chorismate + Ammonium -> anthranilate + Water + proton + pyruvate  (cytosol)
   Genes: (g.239788.CDS.3383 and g.239788.CDS.2336) or g.239788.CDS.2680

Genes: g.239788.CDS.1937, g.239788.CDS.1205, g.239788.CDS.1207, g.239788.CDS.2225, g.239788.CDS.3383, g.239788.CDS.2336, g.239788.CDS.2680, g.239788.CDS.2337, g.239788.CDS.2015, g.239788.CDS.2159, g.239788.CDS.2782, g.239788.CDS.1025

Subsystem: Tryptophan metabolism